Butanoate metabolism in Escherichia coli 10 0869
Subsystem of AGORA2 Escherichia coli 10 0869, a genome-scale metabolic model of Escherichia coli 10 0869, version 2.01. It holds 8 reactions and 7 genes.

reaction | equation | compartment | EC | gene rule | PMID
(S)-3-Hydroxybutanoyl-coa[c] 3-epimerase | (S)-3-hydroxybutanoyl-CoA(4-) <=> (R)-3-hydroxybutanoyl-CoA(4-) | cytosol | 5.1.2.3 | (BC20_RS10565 or BC20_RS03245) or (BC20_RS10565 or BC20_RS03245) | -
Acetyl-CoA:acetoacetyl-CoA transferase, reversible | Acetoacetyl-CoA + Acetate <=> Acetoacetate + Acetyl-CoA | cytosol | 2.8.3.8 | BC20_RS14410 and BC20_RS14410 | -
Acetyl-CoA:butyrate-CoA transferase, reversible | Acetate + Butanoyl-CoA <=> Acetyl-CoA + Butyrate | cytosol | 2.8.3.8 | BC20_RS14410 and BC20_RS14410 | -
glutaryl-CoA dehydrogenase | FAD + glutaryl-CoA(5-) + H+ => crotonoyl-CoA(4-) + CO2 + FADH2 | cytosol | 1.3.8.6 | - | -
acyl-CoA dehydrogenase (butanoyl-CoA) | crotonoyl-CoA(4-) + H+ + NADH <=> Butanoyl-CoA + NAD+ | cytosol | 1.3.8.1 | BC20_RS23290 | -
malate decarboxylating oxidoreductase (decarboxylating) | D-Malate + NAD+ => CO2 + NADH + Pyruvate | cytosol | 1.1.1.83 | BC20_RS13885 and BC20_RS13885 | -
succinate-semialdehyde dehydrogenase (NAD), reversible | H2O + NAD+ + Succinic semialdehyde <=> 2 H+ + NADH + Succinate | cytosol | 1.2.1.16, 1.2.1.24 | BC20_RS15460 | -
succinate-semialdehyde dehydrogenase (NADP), reversible | H2O + NADP+ + Succinic semialdehyde <=> 2 H+ + NADPH + Succinate | cytosol | 1.2.1.16 | BC20_RS09155 | -